# Pentose and glucuronate interconversions - Alteromonas sp. D210916BOD_24
KEGG pathway altd00040
Organism: Alteromonas sp. D210916BOD_24 (Prokaryotes > Bacteria > other Gammaproteobacteria > Alteromonas)
Genes are placed on KEGG's reference pathway by orthology. The organism may not use every step.
Only part of this genome's gene assignments is listed here.
Class: Metabolism > Carbohydrate metabolism

Reactions
D-Xylulose <=> D-Xylulose 5-phosphate. ATP + D-Xylulose <=> ADP + D-Xylulose 5-phosphate (R01639, EC 2.7.1.17). Catalysed by xylulokinase: xylB (D210916_26150).
D-Glucose 1-phosphate => UDP-glucose. UTP + D-Glucose 1-phosphate <=> Diphosphate + UDP-glucose (R00289, EC 2.7.7.9). Catalysed by UTP--glucose-1-phosphate uridylyltransferase: galU (D210916_06140).
D-Glucuronate <=> D-Fructuronate (R01482, EC 5.3.1.12). Catalysed by glucuronate isomerase: uxaC (D210916_11430).
D-Galacturonate <=> D-Tagaturonate (R01983, EC 5.3.1.12). Catalysed by glucuronate isomerase: uxaC.
D-Xylose <=> D-Xylulose (R01432, EC 5.3.1.5). Catalysed by xylose isomerase: xylA (D210916_26160).
2-Dehydro-3-deoxy-D-gluconate <=> (4S)-4,6-Dihydroxy-2,5-dioxohexanoate. 2-Dehydro-3-deoxy-D-gluconate + NAD+ <=> (4S)-4,6-Dihydroxy-2,5-dioxohexanoate + NADH + H+ (R01542, EC 1.1.1.127). Catalysed by 2-dehydro-3-deoxy-D-gluconate 5-dehydrogenase: kduD (D210916_11500).
D-Ribitol 5-phosphate <=> CDP-ribitol. CTP + D-Ribitol 5-phosphate <=> Diphosphate + CDP-ribitol (R02921, EC 2.7.7.40). Catalysed by D-ribitol-5-phosphate cytidylyltransferase: D210916_17310.
